Pentose and glucuronate interconversions in Lacticaseibacillus rhamnosus
Subsystem of Lactobacillus rhamnosus strain Lrh19 (Tjmoutinho/Lactobacillus), a genome-scale metabolic model of Lacticaseibacillus rhamnosus. It holds 17 reactions and 18 genes.
The model file names no subsystems; reactions are grouped by the subsystem or pathway that their identifiers have in BiGG, VMH, KEGG or MetaCyc, so a group may be only a fragment of its pathway.

1. L-ribulose-5-phosphate 4-epimerase, EC 5.1.3.4
   L-ribulose-5-phosphate ⇌ D-Xylulose5-phosphate  (cytosol)
   Genes: 47715_._146_._peg_._127

2. ATP:D-xylulose 5-phosphotransferase, EC 2.7.1.17
   ATP + D-Lyxulose ⇌ ADP + H+ + D-Xylulose5-phosphate  (cytosol)
   Genes: 47715_._146_._peg_._106

3. ATP:D-ribulose 5-phosphotransferase, EC 2.7.1.16, 2.7.1.47
   ATP + D-Ribulose ⇌ ADP + H+ + D-Ribulose5-phosphate  (cytosol)
   Genes: 47715_._146_._peg_._834 or 47715_._146_._peg_._835

4. D-xylose aldose-ketose-isomerase, EC 5.3.1.5
   Xylose ⇌ D-Lyxulose  (cytosol)
   Genes: 47715_._146_._peg_._1232

5. UTP:alpha-D-glucose-1-phosphate uridylyltransferase, EC 2.7.7.9
   UTP + Glucose-1-phosphate ⇌ PPi + UDP-glucose  (cytosol)
   Genes: 47715_._146_._peg_._1204

6. ATP:3-dehydro-L-gulonate 6-phosphotransferase, EC 2.7.1.53
   ATP + 3-Dehydro-L-gulonate ⇌ ADP + H+ + 3-keto-L-gulonate-6-phosphate  (cytosol)
   Genes: 47715_._146_._peg_._792

7. D-Galacturonate aldose-ketose-isomerase, EC 5.3.1.12
   D-Galacturonate ⇌ D-Tagaturonate  (cytosol)
   Genes: 47715_._146_._peg_._301

8. ATP:L-xylulose 1-phosphotransferase, EC 2.7.1.5
   ATP + L-Lyxulose ⇌ ADP + H+ + L-Xylulose 1-phosphate  (cytosol)
   Genes: (47715_._146_._peg_._185 or 47715_._146_._peg_._190) or 47715_._146_._peg_._792

9. L-xylulose 1-phosphate glycolaldehyde-lyase (glycerone-phosphate-forming), EC 4.1.2.19
   L-Xylulose 1-phosphate ⇌ Glycerone-phosphate + Glycolaldehyde  (cytosol)
   Genes: 47715_._146_._peg_._440

10. L-ribulose-5-phosphate 3-epimerase, EC 5.-.-.-, 5.1.3.1, 5.1.3.22
   L-ribulose-5-phosphate ⇌ L-Xylulose 5-phosphate  (cytosol)
   Genes: 47715_._146_._peg_._1616 or 47715_._146_._peg_._1961

11. ATP:L-xylulose 5-phosphotransferase, EC 2.7.1.53
   ATP + L-Lyxulose ⇌ ADP + H+ + L-Xylulose 5-phosphate  (cytosol)
   Genes: 47715_._146_._peg_._792

12. D-Mannonate:NAD+ 5-oxidoreductase, EC 1.1.1.57
   NAD + D-Mannonate ⇌ NADH + H+ + D-Fructuronate  (cytosol)
   Genes: 47715_._146_._peg_._303

13. D-glucuronate aldose-ketose-isomerase, EC 5.3.1.12
   Glucuronate ⇌ D-Fructuronate  (cytosol)
   Genes: 47715_._146_._peg_._301

14. L-Arabitol:NADP+ 1-oxidoreductase, EC 1.1.1.21
   NADP + L-Lyxitol ⇌ NADPH + H+ + L-Arabinose  (cytosol)
   Genes: 47715_._146_._peg_._1480

15. L-Arabinose aldose-ketose-isomerase, EC 5.3.1.4
   L-Arabinose ⇌ L-Ribulose  (cytosol)
   Genes: 47715_._146_._peg_._868

16. D-mannonate hydro-lyase, EC 4.2.1.8
   D-Mannonate → H2O + 2-keto-3-deoxygluconate  (cytosol)
   Genes: 47715_._146_._peg_._302

17. 2-Dehydro-3-deoxy-D-gluconate:NAD+ 5-oxidoreductase, EC 1.1.1.125, 1.1.1.127
   NAD + 2-keto-3-deoxygluconate ⇌ NADH + H+ + 2,5-Diketo-3-deoxy-D-gluconate  (cytosol)
   Genes: 47715_._146_._peg_._165 or 47715_._146_._peg_._165

Genes: 47715_._146_._peg_._106, 47715_._146_._peg_._127, 47715_._146_._peg_._834, 47715_._146_._peg_._835, 47715_._146_._peg_._868, 47715_._146_._peg_._1232, 47715_._146_._peg_._1204, 47715_._146_._peg_._165, 47715_._146_._peg_._792, 47715_._146_._peg_._301, 47715_._146_._peg_._185, 47715_._146_._peg_._190, 47715_._146_._peg_._1616, 47715_._146_._peg_._1961, 47715_._146_._peg_._303, 47715_._146_._peg_._1480, 47715_._146_._peg_._302, 47715_._146_._peg_._440